Cholesterol metabolism in Homo sapiens
Subsystem of SK_MEL_2_Zielinski_2017_core (PhysiCelldFBA/dfba_sbml_models), a genome-scale metabolic model of Homo sapiens. It holds 15 reactions and 14 genes.
The model file names no subsystems; reactions are grouped by the subsystem or pathway that their identifiers have in BiGG, VMH, KEGG or MetaCyc, so a group may be only a fragment of its pathway.

reaction | equation | compartment | EC | gene rule | PMID
C4STMO1r: C-4 sterol methyl oxidase (4,4-dimethylzymosterol) | 4,4-dimethylzymosterol + 3 H+ + 3 NADPH + 3 O2 => 4-Methylzymosterol intermediate 1 + 4 H2O + 3 NADP+ | endoplasmic reticulum | - | MSMO1 | -
C3STDH1Pr: C-3 sterol dehydrogenase (4-methylzymosterol) | 4-Methylzymosterol intermediate 1 + NADP+ => 4-Methylzymosterol intermediate 2 + CO2 + H+ + NADPH | endoplasmic reticulum | - | NSDHL | -
C4STMO2Pr: C-4 methyl sterol oxidase | 4-Methylzymosterol intermediate 2 + NADP+ + O2 => CO2 + H+ + NADPH + zymosterol intermediate 2 | endoplasmic reticulum | - | NSDHL | -
C3STKR2r: C-3 sterol keto reductase (zymosterol) | H+ + NADPH + zymosterol intermediate 2 => NADP+ + zymosterol | endoplasmic reticulum | - | HSD17B4 | -
EBP1r: 3-beta-hydroxysteroid-delta(8),delta(7)-isomerase | zymosterol => Cholesta-7,24-dien-3beta-ol | endoplasmic reticulum | 5.3.3.5 | EBP | -
DHCR242r: 24-dehydrocholesterol reductase [Precursor] | Cholesta-7,24-dien-3beta-ol + FADH2 + H+ => FAD + 5alpha-Cholest-7-en-3beta-ol | endoplasmic reticulum | - | DHCR24 | -
LSTO2r: Lathosterol oxidase | H+ + 5alpha-Cholest-7-en-3beta-ol + NADPH + O2 => 7-Dehydrocholesterol + 2 H2O + NADP+ | endoplasmic reticulum | 1.14.21.6 | SC5D | -
DHCR72r: 7-dehydrocholesterol reductase | 7-Dehydrocholesterol + H+ + NADPH => Cholesterol + NADP+ | endoplasmic reticulum | 1.3.1.21 | DHCR7 | -
SOAT11r: sterol O-acyltransferase (acyl-Coenzyme A: cholesterol acyltransferase) 1 | R group 1 Coenzyme A homo sapiens + Cholesterol => CoA + cholesterol ester | endoplasmic reticulum | - | SOAT1 | -
DMATTx: dimethylallyltranstransferase | Dimethylallyl diphosphate + Isopentenyl diphosphate => Geranyl diphosphate + Diphosphate | peroxisome | 2.5.1.1 | FDPS | -
GRTTx: geranyltranstransferase | Geranyl diphosphate + Isopentenyl diphosphate => Farnesyl diphosphate + Diphosphate | peroxisome | 2.5.1.10 | FDPS | -
HMGLm: hydroxymethylglutaryl-CoA lyase | Hydroxymethylglutaryl-CoA => Acetoacetate + Acetyl-CoA | mitochondrion | 4.1.3.4 | HMGCL or HMGCLL1 | -
LNS14DMr: cytochrome P450 lanosterol 14-alpha-demethylase | 2 H+ + Lanosterol + 3 NADPH + 3 O2 => 4,4-dimethylcholesta-8,14,24-trienol + Formate + 4 H2O + 3 NADP+ | endoplasmic reticulum | - | CYP51A1 | -
SQLSr: Squalene synthase | 2 Farnesyl diphosphate + H+ + NADPH => NADP+ + 2 Diphosphate + Squalene | endoplasmic reticulum | 2.5.1.21 | FDFT1 | -
SQLEr: Squalene epoxidase, endoplasmic reticular (NADP) | H+ + NADPH + O2 + Squalene => (S)-Squalene-2,3-epoxide + H2O + NADP+ | endoplasmic reticulum | 1.14.13.132, 1.14.14.17, 1.14.99.7 | SQLE | -